One subsystem of 2702.524 (emmamglass/bacterialvaginosis_interactions), a genome-scale metabolic model of Gardnerella vaginalis: 7 reactions and 4 genes.
The model file names no subsystems; reactions are grouped by the subsystem or pathway that their identifiers have in BiGG, VMH, KEGG or MetaCyc, so a group may be only a fragment of its pathway.
The model names genes by KEGG entries, such as gvh:HMPREF9231_0993. These are probably homologs, not this organism's own genes.

1. rxn04673, EC 2.5.1.-
   1-4-Dihydroxy-2-naphthoate + Phytyl diphosphate → Demethylphylloquinone + CO2 + PPi + 2 H+  (cytosol)
   Genes: gvh:HMPREF9231_0993

2. rxn04674, EC 2.1.1.163
   S-Adenosyl-L-methionine + Demethylphylloquinone → Vitamin K1 + S-Adenosyl-homocysteine + H+  (cytosol)
   Genes: mbar:MSBR2_2594

3. R08774, EC 2.1.1.201
   2-Polyprenyl-6-methoxy-1,4-benzoquinone + S-Adenosyl-L-methionine ⇌ 2-Polyprenyl-3-methyl-6-methoxy-1,4-benzoquinone + S-Adenosyl-homocysteine + H+  (cytosol)
   Genes: mbar:MSBR2_2594

4. S-Adenosyl-L-Methione:Demethylmenaquinone Methyltransferase, EC 2.1.1.163
   S-Adenosyl-L-methionine + 2dmmq7 ⇌ mql7 + S-Adenosyl-homocysteine + H+  (cytosol)
   Genes: mbar:MSBR2_2594

5. S-adenosyl-L-methione:demethylmenaquinol methyltransferase, EC 2.1.1.163
   Demethylmenaquinol + S-Adenosyl-L-methionine ⇌ Menaquinol + S-Adenosyl-homocysteine + H+  (cytosol)
   Genes: mbar:MSBR2_2594

6. Tyrosine Transaminase, EC 2.6.1.1, 2.6.1.5, 2.6.1.57
   L-Tyrosine + 2-Oxoglutarate ⇌ L-Glutamate + p-hydroxyphenylpyruvate  (cytosol)
   Genes: gvh:HMPREF9231_1230 or gvh:HMPREF9231_0222

7. rxn03397_c, EC 2.1.1.201
   2-Octaprenyl-6-methoxy-1,4-benzoquinone + S-Adenosyl-L-methionine → 2-Octaprenyl-3-methyl-6-methoxy-1,4-benzoquinone + S-Adenosyl-homocysteine + H+  (cytosol)
   Genes: mbar:MSBR2_2594

Subsystem: Ubiquinone and other terpenoid-quinone biosynthesis